Anaplerotic Reactions in an organism or community that the file does not name
Subsystem of SRR9205541.asm1 (Gibbons-Lab/2021_microbiome_course_data), a genome-scale metabolic model of an organism or community that the file does not name. It holds 5 reactions and 5 genes.
The model file names no subsystems; reactions are grouped by the subsystem or pathway that their identifiers have in BiGG, VMH, KEGG or MetaCyc, so a group may be only a fragment of its pathway.

1. Malic enzyme (NAD) (ME1), EC 1.1.1.38, 1.1.1.39
   L-Malate + NAD+ → CO2 + NADH + Pyruvate  (cytosol)
   Genes: k141_11_100

2. Malic enzyme (NADP) (ME2), EC 1.1.1.40
   L-Malate + NADP+ → CO2 + NADPH + Pyruvate  (cytosol)
   Genes: k141_11_100

3. Inorganic diphosphatase (PPA), EC 3.6.1.1
   H2O + Diphosphate → H+ + 2 Phosphate  (cytosol)
   Genes: k141_29_46 or k141_30_111 or k141_65_63

4. Inorganic triphosphatase (PPA2), EC 3.6.1.25
   H2O + Inorganic triphosphate → H+ + Phosphate + Diphosphate  (cytosol)
   Genes: k141_30_111

5. Phosphoenolpyruvate carboxykinase (PPCK), EC 4.1.1.49
   ATP + Oxaloacetate → ADP + CO2 + Phosphoenolpyruvate  (cytosol)
   Genes: k141_60_74

Genes: k141_11_100, k141_29_46, k141_30_111, k141_65_63, k141_60_74